bin1_SPAdes_re-assembly_contigs.fa_assembly.RAST.mdl (vicru93/Community-scale-metabolic-modelling-in-AD): superpathway of chorismate metabolism
Organism: an organism or community that the file does not name
3 reactions.
The model file names no subsystems; reactions are grouped by the subsystem or pathway that their identifiers have in BiGG, VMH, KEGG or MetaCyc, so a group may be only a fragment of its pathway.

- 1-4-Dihydroxy-2-naphthoate + Farnesylfarnesylgeraniol → CO2 + PPi + 2-Demethylmenaquinol 8 in the cytosol. 1,4-dihydroxy-2-naphthoate octaprenyltransferase (EC 2.5.1.74), no gene assigned. Rhea 30100; MetaNetX MNXR97408.
- 2-Octaprenyl-3-methyl-5-hydroxy-6-methoxy-1,4-benzoquinol + S-Adenosyl-L-methionine → S-Adenosyl-homocysteine + H+ + Ubiquinol-8 in the cytosol. 5-demethylubiquinone-8 methyltransferase (EC 2.1.1.64), no gene assigned. MetaNetX MNXR97527.
- S-Adenosyl-L-methionine + 2-Octaprenyl-6-methoxy-1,4-benzoquinol → S-Adenosyl-homocysteine + H+ + 2-Octaprenyl3-methyl-6-methoxy- 1,4-benzoquinol in the cytosol. 2-Octaprenyl-6-methoxy-benzoquinol methylase (EC 2.1.1.201), no gene assigned. MetaNetX MNXR115030.